Fatty acid synthesis in Escherichia coli O91 H21 str B2F1
Subsystem of AGORA2 Escherichia coli O91 H21 str B2F1, a genome-scale metabolic model of Escherichia coli O91 H21 str B2F1, version 2.01. It holds 126 reactions and 8 genes.

1. 2-methylpropionyl-ACPmalonyl-[acyl-carrier-protein] C-acyltransferase (decarboxylating) (3OAS2M3), EC 2.3.1.41
   2-methylpropionyl-ACP,isobutyryl-ACP + H+ + Malonyl-[acyl-carrier protein] => 4-methyl-3-oxo-pentanoyl-ACP + acyl carrier protein + CO2  (cytosol)
   Genes: KEO_RS0124300 and KEO_RS0124320
   MetaNetX MNXR47568

2. 4-methyl-3-oxo-pentanoyl-ACPNADP+ oxidoreductase (3OAR4M5), EC 1.1.1.100
   4-methyl-3-oxo-pentanoyl-ACP + H+ + NADPH <=> 4-methyl-3-hydroxy-pentanoyl-ACP + NADP+  (cytosol)
   Genes: KEO_RS0124310
   MetaNetX MNXR27684

3. 3-methylbutanoyl-ACPmalonyl-[acyl-carrier-protein] C-acyltransferase (decarboxylating) (3OAS3M4), EC 2.3.1.41
   3-methylbutanoyl-ACP,isovaleryl-ACP + H+ + Malonyl-[acyl-carrier protein] => 5-methyl-3-oxo-hexanoyl-ACP + acyl carrier protein + CO2  (cytosol)
   Genes: KEO_RS0124320 and KEO_RS0124300
   MetaNetX MNXR47561

4. 5-methyl-3-oxo-hexanoyl-ACPNADP+ oxidoreductase (3OAR5M6), EC 1.1.1.100
   5-methyl-3-oxo-hexanoyl-ACP + H+ + NADPH <=> 5-methyl-3-hydroxy-hexanoyl-ACP + NADP+  (cytosol)
   Genes: KEO_RS0124310
   MetaNetX MNXR27659

5. 5-methyl-3-hydroxy-hexanoyl-ACP hydro-lyase (3HAD5M6), EC 4.2.1.59
   5-methyl-3-hydroxy-hexanoyl-ACP => 5-methyl-trans-hex-2-enoyl-ACP + H2O  (cytosol)
   MetaNetX MNXR27660

6. 5-methyl-trans-hex-2-enoyl-ACPNAD+ oxidoreductase (A-specific) (EAR5M6x), EC 1.3.1.9
   5-methyl-trans-hex-2-enoyl-ACP + H+ + NADH => 5-methyl-hexanoyl-ACP + NAD+  (cytosol)
   Genes: KEO_RS0118390
   MetaNetX MNXR27713

7. 5-methyl-hexanoyl-ACPmalonyl-[acyl-carrier-protein] C-acyltransferase (decarboxylating) (3OAS5M6), EC 2.3.1.41
   5-methyl-hexanoyl-ACP + H+ + Malonyl-[acyl-carrier protein] => 7-methyl-3-oxo-octanoyl-ACP + acyl carrier protein + CO2  (cytosol)
   Genes: KEO_RS0124300 and KEO_RS0124320
   MetaNetX MNXR47562

8. 7-methyl-3-oxo-octanoyl-ACPNADP+ oxidoreductase (3OAR7M8), EC 1.1.1.100
   7-methyl-3-oxo-octanoyl-ACP + H+ + NADPH <=> 7-methyl-3-hydroxy-octanoyl-ACP + NADP+  (cytosol)
   Genes: KEO_RS0124310
   MetaNetX MNXR27663

9. 7-methyl-3-hydroxy-octanoyl-ACP hydro-lyase (3HAD7M8), EC 4.2.1.59
   7-methyl-3-hydroxy-octanoyl-ACP => 7-methyl-trans-oct-2-enoyl-ACP + H2O  (cytosol)
   MetaNetX MNXR27664

10. 7-methyl-trans-oct-2-enoyl-ACPNAD+ oxidoreductase (A-specific) (EAR7M8x), EC 1.3.1.9
   7-methyl-trans-oct-2-enoyl-ACP + H+ + NADH => 7-methyl-octanoyl-ACP + NAD+  (cytosol)
   Genes: KEO_RS0118390
   MetaNetX MNXR27714

11. 7-methyl-octanoyl-ACPmalonyl-[acyl-carrier-protein] C-acyltransferase (decarboxylating) (3OAS7M8), EC 2.3.1.41
   7-methyl-octanoyl-ACP + H+ + Malonyl-[acyl-carrier protein] => 9-methyl-3-oxo-decanoyl-ACP + acyl carrier protein + CO2  (cytosol)
   Genes: KEO_RS0124300 and KEO_RS0124320
   MetaNetX MNXR47563

12. 9-methyl-3-oxo-decanoyl-ACPNADP+ oxidoreductase (3OAR9M10), EC 1.1.1.100
   9-methyl-3-oxo-decanoyl-ACP + H+ + NADPH <=> 9-methyl-3-hydroxy-decanoyl-ACP + NADP+  (cytosol)
   Genes: KEO_RS0124310
   MetaNetX MNXR27667

13. 9-methyl-3-hydroxy-decanoyl-ACP hydro-lyase (3HAD9M10), EC 4.2.1.59
   9-methyl-3-hydroxy-decanoyl-ACP => 9-methyl-trans-dec-2-enoyl-ACP + H2O  (cytosol)
   MetaNetX MNXR27668

14. 9-methyl-trans-dec-2-enoyl-ACPNAD+ oxidoreductase (A-specific) (EAR9M10x), EC 1.3.1.9
   9-methyl-trans-dec-2-enoyl-ACP + H+ + NADH => 9-methyl-decanoyl-ACP + NAD+  (cytosol)
   Genes: KEO_RS0118390
   MetaNetX MNXR27715

15. 9-methyl-decanoyl-ACPmalonyl-[acyl-carrier-protein] C-acyltransferase (decarboxylating) (3OAS9M10), EC 2.3.1.41
   9-methyl-decanoyl-ACP + H+ + Malonyl-[acyl-carrier protein] => 11-methyl-3-oxo-dodecanoyl-ACP + acyl carrier protein + CO2  (cytosol)
   Genes: KEO_RS0124320 and KEO_RS0124300
   MetaNetX MNXR47564

16. 11-methyl-3-oxo-dodecanoyl-ACPNADP+ oxidoreductase (3OAR11M12), EC 1.1.1.100
   11-methyl-3-oxo-dodecanoyl-ACP + H+ + NADPH <=> 11-methyl-3-hydroxy-dodecanoyl-ACP + NADP+  (cytosol)
   Genes: KEO_RS0124310
   MetaNetX MNXR27671

17. 11-methyl-3-hydroxy-dodecanoyl-ACP hydro-lyase (3HAD11M12), EC 4.2.1.59
   11-methyl-3-hydroxy-dodecanoyl-ACP => 11-methyl-trans-dodec-2-enoyl-ACP + H2O  (cytosol)
   MetaNetX MNXR27672

18. 11-methyl-trans-dodec-2-enoyl-ACPNAD+ oxidoreductase (A-specific) (EAR11M12x), EC 1.3.1.9
   11-methyl-trans-dodec-2-enoyl-ACP + H+ + NADH => 11-methyl-dodecanoyl-ACP + NAD+  (cytosol)
   Genes: KEO_RS0118390
   MetaNetX MNXR27716

19. 11-methyl-dodecanoyl-ACPmalonyl-[acyl-carrier-protein] C-acyltransferase (decarboxylating) (3OAS11M12), EC 2.3.1.41
   11-methyl-dodecanoyl-ACP + H+ + Malonyl-[acyl-carrier protein] => 13-methyl-3-oxo-tetra-decanoyl-ACP + acyl carrier protein + CO2  (cytosol)
   Genes: KEO_RS0124300 and KEO_RS0124320
   MetaNetX MNXR47565

20. 13-methyl-3-oxo-tetra-decanoyl-ACPNADP+ oxidoreductase (3OAR13M14), EC 1.1.1.100
   13-methyl-3-oxo-tetra-decanoyl-ACP + H+ + NADPH <=> 13-methyl-3-hydroxy-tetra-decanoyl-ACP + NADP+  (cytosol)
   Genes: KEO_RS0124310
   MetaNetX MNXR27675

21. 13-methyl-3-hydroxy-tetra-decanoyl-ACP hydro-lyase (3HAD13M14), EC 4.2.1.59
   13-methyl-3-hydroxy-tetra-decanoyl-ACP => 13-methyl-trans-tetra-dec-2-enoyl-ACP + H2O  (cytosol)
   MetaNetX MNXR27676

22. 13-methyl-trans-tetra-dec-2-enoyl-ACPNAD+ oxidoreductase (A-specific) (EAR13M14x), EC 1.3.1.9
   13-methyl-trans-tetra-dec-2-enoyl-ACP + H+ + NADH => 13-methyl-tetra-decanoyl-ACP + NAD+  (cytosol)
   Genes: KEO_RS0118390
   MetaNetX MNXR27717

23. 13-methyl-tetra-decanoyl-ACPmalonyl-[acyl-carrier-protein] C-acyltransferase (decarboxylating) (3OAS13M14), EC 2.3.1.41
   13-methyl-tetra-decanoyl-ACP + H+ + Malonyl-[acyl-carrier protein] => 15-methyl-3-oxo-hexa-decanoyl-ACP + acyl carrier protein + CO2  (cytosol)
   Genes: KEO_RS0124300 and KEO_RS0124320
   MetaNetX MNXR47566

24. 15-methyl-3-oxo-hexa-decanoyl-ACPNADP+ oxidoreductase (3OAR15M16), EC 1.1.1.100
   15-methyl-3-oxo-hexa-decanoyl-ACP + H+ + NADPH <=> 15-methyl-3-hydroxy-hexa-decanoyl-ACP + NADP+  (cytosol)
   Genes: KEO_RS0124310
   MetaNetX MNXR27679

25. 15-methyl-3-hydroxy-hexa-decanoyl-ACP hydro-lyase (3HAD15M16), EC 4.2.1.59
   15-methyl-3-hydroxy-hexa-decanoyl-ACP => 15-methyl-trans-hexa-dec-2-enoyl-ACP + H2O  (cytosol)
   MetaNetX MNXR27680

26. 15-methyl-trans-hexa-dec-2-enoyl-ACPNAD+ oxidoreductase (A-specific) (EAR15M16x), EC 1.3.1.9
   15-methyl-trans-hexa-dec-2-enoyl-ACP + H+ + NADH => 15-methyl-hexa-decanoyl-ACP + NAD+  (cytosol)
   Genes: KEO_RS0118390
   MetaNetX MNXR27718

27. 4-methyl-3-oxo-hexanoyl-ACPmalonyl-[acyl-carrier-protein] C-acyltransferase (decarboxylating) (3OAS4M3O6), EC 2.3.1.41
   2-methylbutanoyl-ACP,2-methylbutyryl-ACP + H+ + Malonyl-[acyl-carrier protein] => 4-methyl-3-oxo-hexanoyl-ACP + acyl carrier protein + CO2  (cytosol)
   Genes: KEO_RS0124320 and KEO_RS0124300
   MetaNetX MNXR47554

28. 4-methyl-3-oxo-hexanoyl-ACPNADP+ oxidoreductase (3OAR4M6), EC 1.1.1.100
   4-methyl-3-oxo-hexanoyl-ACP + H+ + NADPH <=> 4-methyl-3-hydroxy-hexanoyl-ACP + NADP+  (cytosol)
   Genes: KEO_RS0124310
   MetaNetX MNXR27634

29. 4-methyl-3-hydroxy-hexanoyl-ACP hydro-lyase (3HAD4M6), EC 4.2.1.59
   4-methyl-3-hydroxy-hexanoyl-ACP => 4-methyl-trans-hex-2-enoyl-ACP + H2O  (cytosol)
   MetaNetX MNXR27635

30. 4-methyl-trans-hex-2-enoyl-ACPNAD+ oxidoreductase (A-specific) (EAR4M6x), EC 1.3.1.9
   4-methyl-trans-hex-2-enoyl-ACP + H+ + NADH => 4-methyl-hexanoyl-ACP + NAD+  (cytosol)
   Genes: KEO_RS0118390
   MetaNetX MNXR27707

31. 4-methyl-hexanoyl-ACPmalonyl-[acyl-carrier-protein] C-acyltransferase (decarboxylating) (3OAS4M6), EC 2.3.1.41
   4-methyl-hexanoyl-ACP + H+ + Malonyl-[acyl-carrier protein] => 6-methyl-3-oxo-octanoyl-ACP + acyl carrier protein + CO2  (cytosol)
   Genes: KEO_RS0124300 and KEO_RS0124320
   MetaNetX MNXR47555

32. 6-methyl-3-oxo-octanoyl-ACPNADP+ oxidoreductase (3OAR6M8), EC 1.1.1.100
   6-methyl-3-oxo-octanoyl-ACP + H+ + NADPH <=> 6-methyl-3-hydroxy-octanoyl-ACP + NADP+  (cytosol)
   Genes: KEO_RS0124310
   MetaNetX MNXR27638

33. 6-methyl-3-hydroxy-octanoyl-ACP hydro-lyase (3HAD6M8), EC 4.2.1.59
   6-methyl-3-hydroxy-octanoyl-ACP => 6-methyl-trans-oct-2-enoyl-ACP + H2O  (cytosol)
   MetaNetX MNXR27639

34. 6-methyl-trans-oct-2-enoyl-ACPNAD+ oxidoreductase (A-specific) (EAR6M8x), EC 1.3.1.9
   6-methyl-trans-oct-2-enoyl-ACP + H+ + NADH => 6-methyl-octanoyl-ACP + NAD+  (cytosol)
   Genes: KEO_RS0118390
   MetaNetX MNXR27708

35. 6-methyl-octanoyl-ACPmalonyl-[acyl-carrier-protein] C-acyltransferase (decarboxylating) (3OAS6M8), EC 2.3.1.41
   6-methyl-octanoyl-ACP + H+ + Malonyl-[acyl-carrier protein] => 8-methyl-3-oxo-decanoyl-ACP + acyl carrier protein + CO2  (cytosol)
   Genes: KEO_RS0124300 and KEO_RS0124320
   MetaNetX MNXR47556

36. 8-methyl-3-oxo-decanoyl-ACPNADP+ oxidoreductase (3OAR8M10), EC 1.1.1.100
   8-methyl-3-oxo-decanoyl-ACP + H+ + NADPH <=> 8-methyl-3-hydroxy-decanoyl-ACP + NADP+  (cytosol)
   Genes: KEO_RS0124310
   MetaNetX MNXR27642

37. 8-methyl-3-hydroxy-decanoyl-ACP hydro-lyase (3HAD8M10), EC 4.2.1.59
   8-methyl-3-hydroxy-decanoyl-ACP => 8-methyl-trans-dec-2-enoyl-ACP + H2O  (cytosol)
   MetaNetX MNXR27643

38. 8-methyl-trans-dec-2-enoyl-ACPNAD+ oxidoreductase (A-specific) (EAR8M10x), EC 1.3.1.9
   8-methyl-trans-dec-2-enoyl-ACP + H+ + NADH => 8-methyl-decanoyl-ACP + NAD+  (cytosol)
   Genes: KEO_RS0118390
   MetaNetX MNXR27709

39. 8-methyl-decanoyl-ACPmalonyl-[acyl-carrier-protein] C-acyltransferase (decarboxylating) (3OAS8M10), EC 2.3.1.41
   8-methyl-decanoyl-ACP + H+ + Malonyl-[acyl-carrier protein] => 10-methyl-3-oxo-dodecanoyl-ACP + acyl carrier protein + CO2  (cytosol)
   Genes: KEO_RS0124320 and KEO_RS0124300
   MetaNetX MNXR47557

40. 10-methyl-3-oxo-dodecanoyl-ACPNADP+ oxidoreductase (3OAR10M12), EC 1.1.1.100
   10-methyl-3-oxo-dodecanoyl-ACP + H+ + NADPH <=> 10-methyl-3-hydroxy-dodecanoyl-ACP + NADP+  (cytosol)
   Genes: KEO_RS0124310
   MetaNetX MNXR27646

41. 10-methyl-3-hydroxy-dodecanoyl-ACP hydro-lyase (3HAD10M12), EC 4.2.1.59
   10-methyl-3-hydroxy-dodecanoyl-ACP => 10-methyl-trans-dodec-2-enoyl-ACP + H2O  (cytosol)
   MetaNetX MNXR27647

42. 10-methyl-trans-dodec-2-enoyl-ACPNAD+ oxidoreductase (A-specific) (EAR10M12x), EC 1.3.1.9
   10-methyl-trans-dodec-2-enoyl-ACP + H+ + NADH => 10-methyl-dodecanoyl-ACP + NAD+  (cytosol)
   Genes: KEO_RS0118390
   MetaNetX MNXR27710

43. 10-methyl-dodecanoyl-ACPmalonyl-[acyl-carrier-protein] C-acyltransferase (decarboxylating) (3OAS10M12), EC 2.3.1.41
   10-methyl-dodecanoyl-ACP + H+ + Malonyl-[acyl-carrier protein] => 12-methyl-3-oxo-tetra-decanoyl-ACP + acyl carrier protein + CO2  (cytosol)
   Genes: KEO_RS0124300 and KEO_RS0124320
   MetaNetX MNXR47558

44. 12-methyl-3-oxo-tetra-decanoyl-ACPNADP+ oxidoreductase (3OAR12M14), EC 1.1.1.100
   12-methyl-3-oxo-tetra-decanoyl-ACP + H+ + NADPH <=> 12-methyl-3-hydroxy-tetra-decanoyl-ACP + NADP+  (cytosol)
   Genes: KEO_RS0124310
   MetaNetX MNXR27650

45. 12-methyl-3-hydroxy-tetra-decanoyl-ACP hydro-lyase (3HAD12M14), EC 4.2.1.59
   12-methyl-3-hydroxy-tetra-decanoyl-ACP => 12-methyl-trans-tetra-dec-2-enoyl-ACP + H2O  (cytosol)
   MetaNetX MNXR27651

46. 12-methyl-trans-tetra-dec-2-enoyl-ACPNAD+ oxidoreductase (A-specific) (EAR12M14x), EC 1.3.1.9
   12-methyl-trans-tetra-dec-2-enoyl-ACP + H+ + NADH => 12-methyl-tetra-decanoyl-ACP + NAD+  (cytosol)
   Genes: KEO_RS0118390
   MetaNetX MNXR27711

47. 12-methyl-tetra-decanoyl-ACPmalonyl-[acyl-carrier-protein] C-acyltransferase (decarboxylating) (3OAS12M14), EC 2.3.1.41
   12-methyl-tetra-decanoyl-ACP + H+ + Malonyl-[acyl-carrier protein] => 14-methyl-3-oxo-hexa-decanoyl-ACP + acyl carrier protein + CO2  (cytosol)
   Genes: KEO_RS0124320 and KEO_RS0124300
   MetaNetX MNXR47559

48. 14-methyl-3-oxo-hexa-decanoyl-ACPNADP+ oxidoreductase (3OAR14M16), EC 1.1.1.100
   14-methyl-3-oxo-hexa-decanoyl-ACP + H+ + NADPH <=> 14-methyl-3-hydroxy-hexa-decanoyl-ACP + NADP+  (cytosol)
   Genes: KEO_RS0124310
   MetaNetX MNXR27654

49. 14-methyl-3-hydroxy-hexa-decanoyl-ACP hydro-lyase (3HAD14M16), EC 4.2.1.59
   14-methyl-3-hydroxy-hexa-decanoyl-ACP => 14-methyl-trans-hexa-dec-2-enoyl-ACP + H2O  (cytosol)
   MetaNetX MNXR27655

50. 14-methyl-trans-hexa-dec-2-enoyl-ACPNAD+ oxidoreductase (A-specific) (EAR14M16x), EC 1.3.1.9
   14-methyl-trans-hexa-dec-2-enoyl-ACP + H+ + NADH => 14-methyl-hexa-decanoyl-ACP + NAD+  (cytosol)
   Genes: KEO_RS0118390
   MetaNetX MNXR27712

51. 10-methyl-trans-undec-2-enoyl-ACPNAD+ oxidoreductase (A-specific) (EAR10M11x), EC 1.3.1.9
   10-methyl-trans-undec-2-enoyl-ACP + H+ + NADH => 10-methyl-undecanoyl-ACP + NAD+  (cytosol)
   Genes: KEO_RS0118390
   MetaNetX MNXR27722

52. 10-methyl-undecanoyl-ACPmalonyl-[acyl-carrier-protein] C-acyltransferase (decarboxylating) (3OAS10M11), EC 2.3.1.41
   10-methyl-undecanoyl-ACP + H+ + Malonyl-[acyl-carrier protein] => 12-methyl-3-oxo-tridecanoyl-ACP + acyl carrier protein + CO2  (cytosol)
   Genes: KEO_RS0124320 and KEO_RS0124300
   MetaNetX MNXR47572

53. 12-methyl-3-oxo-tridecanoyl-ACPNADP+ oxidoreductase (3OAR12M13), EC 1.1.1.100
   12-methyl-3-oxo-tridecanoyl-ACP + H+ + NADPH <=> 12-methyl-3-hydroxy-tridecanoyl-ACP + NADP+  (cytosol)
   Genes: KEO_RS0124310
   MetaNetX MNXR27700

54. 12-methyl-trans-tridec-2-enoyl-ACPNAD+ oxidoreductase (A-specific) (EAR12M13x), EC 1.3.1.9
   12-methyl-trans-tridec-2-enoyl-ACP + H+ + NADH => 12-methyl-tridecanoyl-ACP + NAD+  (cytosol)
   Genes: KEO_RS0118390
   MetaNetX MNXR27723

55. 12-methyl-tridecanoyl-ACPmalonyl-[acyl-carrier-protein] C-acyltransferase (decarboxylating) (3OAS12M13), EC 2.3.1.41
   12-methyl-tridecanoyl-ACP + H+ + Malonyl-[acyl-carrier protein] => 14-methyl-3-oxo-pentadecanoyl-ACP + acyl carrier protein + CO2  (cytosol)
   Genes: KEO_RS0124300 and KEO_RS0124320
   MetaNetX MNXR47573

56. 14-methyl-3-oxo-pentadecanoyl-ACPNADP+ oxidoreductase (3OAR14M15), EC 1.1.1.100
   14-methyl-3-oxo-pentadecanoyl-ACP + H+ + NADPH <=> 14-methyl-3-hydroxy-pentadecanoyl-ACP + NADP+  (cytosol)
   Genes: KEO_RS0124310
   MetaNetX MNXR27704

57. 14-methyl-trans-pentadec-2-enoyl-ACPNAD+ oxidoreductase (A-specific) (EAR14M15x), EC 1.3.1.9
   14-methyl-trans-pentadec-2-enoyl-ACP + H+ + NADH => 14-methyl-pentadecanoyl-ACP + NAD+  (cytosol)
   Genes: KEO_RS0118390
   MetaNetX MNXR27724

58. 4-methyl-trans-pent-2-enoyl-ACPNAD+ oxidoreductase (A-specific) (EAR4M5x), EC 1.3.1.9
   4-methyl-trans-pent-2-enoyl-ACP + H+ + NADH => 4-methyl-pentanoyl-ACP + NAD+  (cytosol)
   Genes: KEO_RS0118390
   MetaNetX MNXR27719

59. 4-methyl-pentanoyl-ACPmalonyl-[acyl-carrier-protein] C-acyltransferase (decarboxylating) (3OAS4M5), EC 2.3.1.41
   4-methyl-pentanoyl-ACP + H+ + Malonyl-[acyl-carrier protein] => 6-methyl-3-oxo-heptanoyl-ACP + acyl carrier protein + CO2  (cytosol)
   Genes: KEO_RS0124300 and KEO_RS0124320
   MetaNetX MNXR47569

60. 6-methyl-3-oxo-heptanoyl-ACPNADP+ oxidoreductase (3OAR6M7), EC 1.1.1.100
   6-methyl-3-oxo-heptanoyl-ACP + H+ + NADPH <=> 6-methyl-3-hydroxy-heptanoyl-ACP + NADP+  (cytosol)
   Genes: KEO_RS0124310
   MetaNetX MNXR27688

61. 6-methyl-trans-hept-2-enoyl-ACPNAD+ oxidoreductase (A-specific) (EAR6M7x), EC 1.3.1.9
   6-methyl-trans-hept-2-enoyl-ACP + H+ + NADH => 6-methyl-heptanoyl-ACP + NAD+  (cytosol)
   Genes: KEO_RS0118390
   MetaNetX MNXR27720

62. 6-methyl-heptanoyl-ACPmalonyl-[acyl-carrier-protein] C-acyltransferase (decarboxylating) (3OAS6M7), EC 2.3.1.41
   6-methyl-heptanoyl-ACP + H+ + Malonyl-[acyl-carrier protein] => 8-methyl-3-oxo-nonanoyl-ACP + acyl carrier protein + CO2  (cytosol)
   Genes: KEO_RS0124300 and KEO_RS0124320
   MetaNetX MNXR47570

63. 8-methyl-3-oxo-nonanoyl-ACPNADP+ oxidoreductase (3OAR8M9), EC 1.1.1.100
   8-methyl-3-oxo-nonanoyl-ACP + H+ + NADPH <=> 8-methyl-3-hydroxy-nonanoyl-ACP + NADP+  (cytosol)
   Genes: KEO_RS0124310
   MetaNetX MNXR27692

64. 8-methyl-trans-non-2-enoyl-ACPNAD+ oxidoreductase (A-specific) (EAR8M9x), EC 1.3.1.9
   8-methyl-trans-non-2-enoyl-ACP + H+ + NADH => 8-methyl-nonanoyl-ACP + NAD+  (cytosol)
   Genes: KEO_RS0118390
   MetaNetX MNXR27721

65. 8-methyl-nonanoyl-ACPmalonyl-[acyl-carrier-protein] C-acyltransferase (decarboxylating) (3OAS8M9), EC 2.3.1.41
   8-methyl-nonanoyl-ACP + H+ + Malonyl-[acyl-carrier protein] => 10-methyl-3-oxo-undecanoyl-ACP + acyl carrier protein + CO2  (cytosol)
   Genes: KEO_RS0124320 and KEO_RS0124300
   MetaNetX MNXR47571

66. 10-methyl-3-oxo-undecanoyl-ACPNADP+ oxidoreductase (3OAR10M11), EC 1.1.1.100
   10-methyl-3-oxo-undecanoyl-ACP + H+ + NADPH <=> 10-methyl-3-hydroxy-undecanoyl-ACP + NADP+  (cytosol)
   Genes: KEO_RS0124310
   MetaNetX MNXR27696

67. 3-hydroxyacyl-CoA dehydratase (3-hydroxyisobutyryl-CoA) (ECOAH12), EC 4.2.1.17
   2-Methylprop-2-enoyl-CoA + H2O => (S)-3-Hydroxyisobutyryl-CoA  (cytosol)
   Genes: KEO_RS0122660 or KEO_RS0101545
   MetaNetX MNXR32870

68. 2-Methylprop-2-enoyl-CoA (2-Methylbut-2-enoyl-CoA) (ECOAH9), EC 4.2.1.17
   2-methylcrotonoyl-CoA(4-) + H2O <=> (2S,3S)-3-hydroxy-2-methylbutanoyl-CoA(4-)  (cytosol)
   Genes: KEO_RS0101545 or KEO_RS0122660
   MetaNetX MNXR1873

69. 3-hydroxyacyl-CoA dehydrogenase (2-Methylacetoacetyl-CoA) (HACD9), EC 1.1.1.35
   (2S,3S)-3-hydroxy-2-methylbutanoyl-CoA(4-) + NAD+ <=> 2-methylacetoacetyl-CoA(4-) + H+ + NADH  (cytosol)
   Genes: (KEO_RS0122660 or KEO_RS0101545) and unknown gene
   MetaNetX MNXR2909

70. Fatty-Acid- Coenzyme A Ligase (Tetradecanoate) (FACOAL140i), EC 6.2.1.3
   ATP + CoA + tetradecanoate (n-C14:0) => AMP + Diphosphate + Tetradecanoyl-CoA (n-C14:0CoA)  (cytosol)
   Genes: KEO_RS0116760

71. C160 Fatty Acid Activation (FACOAL160i), EC 6.2.1.3
   ATP + CoA + Hexadecanoate (n-C16:0) => AMP + Palmitoyl-CoA (n-C16:0CoA) + Diphosphate  (cytosol)
   Genes: KEO_RS0116760

72. Fatty-Acid- Coenzyme A Ligase (Hexadecenoate) (FACOAL161)
   ATP + CoA + Hexadecenoate (n-C16:1) <=> AMP + Hexadecenoyl-CoA (n-C16:1CoA) + Diphosphate  (cytosol)
   Genes: KEO_RS0116760
   MetaNetX MNXR99156

73. C180 Fatty Acid Activation (FACOAL180i), EC 6.2.1.3
   ATP + CoA + octadecanoate (n-C18:0) => AMP + Diphosphate + Stearoyl-CoA (n-C18:0CoA)  (cytosol)
   Genes: KEO_RS0116760

74. C181 Fatty Acid Activation (FACOAL181i), EC 6.2.1.3
   ATP + CoA + octadecenoate (n-C18:1) => AMP + Octadecenoyl-CoA (n-C18:1CoA) + Diphosphate  (cytosol)
   Genes: KEO_RS0116760

75. fatty-acid--CoA ligase (ANTEISO15) (FACOALAI15), EC 6.2.1.3
   ATP + CoA + Fatty acid (Anteiso-C15:0) <=> fa4coa,Anteiso-C15:0 CoA Anteisopentadecanoyl-CoA + AMP + Diphosphate  (cytosol)
   Genes: KEO_RS0116760
   MetaNetX MNXR27602

76. fatty-acid--CoA ligase (ANTEISO17) (FACOALAI17), EC 6.2.1.3
   ATP + CoA + Fatty acid (Anteiso-C17:0) <=> fa12coa,Anteiso-C17:0 CoA Anteisoheptadecanoyl-CoA + AMP + Diphosphate  (cytosol)
   Genes: KEO_RS0116760
   MetaNetX MNXR27605

77. fatty-acid--CoA ligase (ISO14) (FACOALI14), EC 6.2.1.3
   ATP + CoA + Fatty acid (Iso-C14:0) <=> AMP + fa1coa,Iso-C14:0 CoA Isotetradecanoyl-CoA + Diphosphate  (cytosol)
   Genes: KEO_RS0116760
   MetaNetX MNXR27601

78. fatty-acid--CoA ligase (ISO15) (FACOALI15), EC 6.2.1.3
   ATP + CoA + Fatty acid (Iso-C15:0) <=> AMP + fa3coa,Iso-C15:0 CoA Isopentadecanoyl-CoA + Diphosphate  (cytosol)
   Genes: KEO_RS0116760
   MetaNetX MNXR27603

79. fatty-acid--CoA ligase (ISO16) (FACOALI16), EC 6.2.1.3
   ATP + CoA + Fatty acid (iso-C16:0) <=> AMP + fa6coa,Iso-C16:0 CoA Isohexadecanoyl-CoA + Diphosphate  (cytosol)
   Genes: KEO_RS0116760
   MetaNetX MNXR27604

80. fatty-acid--CoA ligase (ISO17) (FACOALI17), EC 6.2.1.3
   ATP + CoA + Fatty acid (Iso-C17:0) <=> AMP + fa11coa, Iso-C17:0 CoA Isoheptadecanoyl-CoA + Diphosphate  (cytosol)
   Genes: KEO_RS0116760
   MetaNetX MNXR27606

81. 3-hydroxyacyl-CoA dehydrogenase (acetoacetyl-CoA) (HACD1), EC 1.1.1.35
   Acetoacetyl-CoA + H+ + NADH <=> (S)-3-hydroxybutanoyl-CoA(4-) + NAD+  (cytosol)
   Genes: unknown gene and (KEO_RS0122660 or KEO_RS0101545)
   MetaNetX MNXR2899

82. 3-hydroxyacyl-CoA dehydratase (3-hydroxybutanoyl-CoA) (ECOAH1), EC 4.2.1.17
   (S)-3-hydroxybutanoyl-CoA(4-) <=> crotonoyl-CoA(4-) + H2O  (cytosol)
   Genes: KEO_RS0101545 or KEO_RS0122660
   MetaNetX MNXR1863

83. 3-hydroxyacyl-CoA dehydrogenase (3-oxohexanoyl-CoA) (HACD2), EC 1.1.1.35
   3-Oxohexanoyl-CoA + H+ + NADH <=> (S)-3-Hydroxyhexanoyl-CoA + NAD+  (cytosol)
   Genes: unknown gene and (KEO_RS0101545 or KEO_RS0122660)
   MetaNetX MNXR2901

84. 3-hydroxyacyl-CoA dehydrogenase (3-oxooctanoyl-CoA) (HACD3), EC 1.1.1.35
   3-Oxooctanoyl-CoA + H+ + NADH <=> (S)-3-Hydroxyoctanoyl-CoA + NAD+  (cytosol)
   Genes: (KEO_RS0122660 or KEO_RS0101545) and unknown gene
   MetaNetX MNXR2902

85. 3-hydroxyacyl-CoA dehydratase (3-hydroxyoctanoyl-CoA) (ECOAH3), EC 4.2.1.17
   (S)-3-Hydroxyoctanoyl-CoA <=> H2O + trans-Oct-2-enoyl-CoA  (cytosol)
   Genes: KEO_RS0122660 or KEO_RS0101545
   MetaNetX MNXR1867

86. 3-hydroxyacyl-CoA dehydrogenase (3-oxodecanoyl-CoA) (HACD4), EC 1.1.1.35
   3-Oxodecanoyl-CoA + H+ + NADH <=> (S)-3-Hydroxydecanoyl-CoA + NAD+  (cytosol)
   Genes: (KEO_RS0122660 or KEO_RS0101545) and unknown gene
   MetaNetX MNXR2903

87. 3-hydroxyacyl-CoA dehydratase (3-hydroxydecanoyl-CoA) (ECOAH4), EC 4.2.1.17
   (S)-3-Hydroxydecanoyl-CoA <=> trans-Dec-2-enoyl-CoA + H2O  (cytosol)
   Genes: KEO_RS0122660 or KEO_RS0101545
   MetaNetX MNXR1868

88. 3-hydroxyacyl-CoA dehydrogenase (3-oxododecanoyl-CoA) (HACD5), EC 1.1.1.35
   3-Oxododecanoyl-CoA + H+ + NADH <=> (S)-3-Hydroxydodecanoyl-CoA + NAD+  (cytosol)
   Genes: (KEO_RS0122660 or KEO_RS0101545) and unknown gene
   MetaNetX MNXR2904

89. 3-hydroxyacyl-CoA dehydratase (3-hydroxydodecanoyl-CoA) (ECOAH5), EC 4.2.1.17
   (S)-3-Hydroxydodecanoyl-CoA <=> trans-Dodec-2-enoyl-CoA + H2O  (cytosol)
   Genes: KEO_RS0101545 or KEO_RS0122660
   MetaNetX MNXR1869

90. 3-hydroxyacyl-CoA dehydrogenase (3-oxotetradecanoyl-CoA) (HACD6), EC 1.1.1.35
   3-Oxotetradecanoyl-CoA + H+ + NADH <=> (S)-3-Hydroxytetradecanoyl-CoA + NAD+  (cytosol)
   Genes: (KEO_RS0101545 or KEO_RS0122660) and unknown gene
   MetaNetX MNXR2905

91. 3-hydroxyacyl-CoA dehydratase (3-hydroxytetradecanoyl-CoA) (ECOAH6), EC 4.2.1.17
   (S)-3-Hydroxytetradecanoyl-CoA <=> H2O + trans-Tetradec-2-enoyl-CoA  (cytosol)
   Genes: KEO_RS0101545 or KEO_RS0122660
   MetaNetX MNXR1870

92. 3-hydroxyacyl-CoA dehydrogenase (3-oxohexadecanoyl-CoA) (HACD7), EC 1.1.1.35
   3-oxopalmitoyl-CoA(4-) + H+ + NADH <=> (S)-3-Hydroxyhexadecanoyl-CoA + NAD+  (cytosol)
   Genes: (KEO_RS0101545 or KEO_RS0122660) and unknown gene
   MetaNetX MNXR2906

93. 3-hydroxyacyl-CoA dehydratase (3-hydroxyhexadecanoyl-CoA) (ECOAH7), EC 4.2.1.17
   (S)-3-Hydroxyhexadecanoyl-CoA <=> H2O + trans-Hexadec-2-enoyl-CoA  (cytosol)
   Genes: KEO_RS0122660 or KEO_RS0101545
   MetaNetX MNXR1871

94. 3-hydroxyadipyl-CoA dehydrogenase (NADH) (HADPCOADH3), EC 1.1.1.35
   (3S)-3-Hydroxyadipyl-CoA + NAD+ => H+ + NADH + 3-Oxoadipyl-CoA  (cytosol)
   Genes: (KEO_RS0101545 or KEO_RS0122660) and unknown gene
   MetaNetX MNXR60328

95. beta-ketoacyl-ACP synthase (KAS14), EC 2.3.1.41
   Acetyl-ACP + H+ + Malonyl-[acyl-carrier protein] => acyl carrier protein + Acetoacetyl-ACP + CO2  (cytosol)
   Genes: (KEO_RS0124300 and KEO_RS0124320) or KEO_RS0122575
   MetaNetX MNXR83172

96. 3-oxoacyl-[acyl-carrier-protein] reductase (n-C4:0) (3OAR40), EC 1.1.1.100
   Acetoacetyl-ACP + H+ + NADPH <=> (3R)-3-Hydroxyacyl-[acyl-carrier protein] + NADP+  (cytosol)
   Genes: KEO_RS0124310
   MetaNetX MNXR74285

97. 3-hydroxyacyl-[acyl-carrier-protein] dehydratase (n-C4:0) (3HAD40), EC 4.2.1.59
   (3R)-3-Hydroxyacyl-[acyl-carrier protein] => But-2-enoyl-[acyl-carrier protein] + H2O  (cytosol)
   MetaNetX MNXR71008

98. enoyl-[acyl-carrier-protein] reductase (NADH) (n-C4:0) (EAR40x), EC 1.3.1.9
   But-2-enoyl-[acyl-carrier protein] + H+ + NADH => Butyryl-ACP (n-C4:0ACP) + NAD+  (cytosol)
   Genes: KEO_RS0118390

99. 3-oxoacyl-[acyl-carrier-protein] synthase (n-C6:0) (3OAS60), EC 2.3.1.41
   Butyryl-ACP (n-C4:0ACP) + H+ + Malonyl-[acyl-carrier protein] => 3-Oxohexanoyl-[acyl-carrier protein] + acyl carrier protein + CO2  (cytosol)
   Genes: (KEO_RS0124320 and KEO_RS0124300) or KEO_RS0122575
   MetaNetX MNXR81385

100. 3-oxoacyl-[acyl-carrier-protein] reductase (n-C6:0) (3OAR60), EC 1.1.1.100
   3-Oxohexanoyl-[acyl-carrier protein] + H+ + NADPH <=> (R)-3-Hydroxyhexanoyl-[acyl-carrier protein] + NADP+  (cytosol)
   Genes: KEO_RS0124310
   MetaNetX MNXR68190

101. 3-hydroxyacyl-[acyl-carrier-protein] dehydratase (n-C6:0) (3HAD60), EC 4.2.1.59
   (R)-3-Hydroxyhexanoyl-[acyl-carrier protein] => H2O + trans-Hex-2-enoyl-[acyl-carrier protein]  (cytosol)
   MetaNetX MNXR68177

102. enoyl-[acyl-carrier-protein] reductase (NADH) (n-C6:0) (EAR60x), EC 1.3.1.9
   H+ + NADH + trans-Hex-2-enoyl-[acyl-carrier protein] => Hexanoyl-ACP (n-C6:0ACP) + NAD+  (cytosol)
   Genes: KEO_RS0118390
   MetaNetX MNXR68780

103. 3-oxoacyl-[acyl-carrier-protein] synthase (n-C8:0) (3OAS80), EC 2.3.1.41
   H+ + Hexanoyl-ACP (n-C6:0ACP) + Malonyl-[acyl-carrier protein] => 3-Oxooctanoyl-[acyl-carrier protein] + acyl carrier protein + CO2  (cytosol)
   Genes: (KEO_RS0124320 and KEO_RS0124300) or KEO_RS0122575
   MetaNetX MNXR81386

104. 3-oxoacyl-[acyl-carrier-protein] reductase (n-C8:0) (3OAR80), EC 1.1.1.100
   3-Oxooctanoyl-[acyl-carrier protein] + H+ + NADPH <=> (R)-3-Hydroxyoctanoyl-[acyl-carrier protein] + NADP+  (cytosol)
   Genes: KEO_RS0124310
   MetaNetX MNXR68191

105. 3-hydroxyacyl-[acyl-carrier-protein] dehydratase (n-C8:0) (3HAD80), EC 4.2.1.59
   (R)-3-Hydroxyoctanoyl-[acyl-carrier protein] => H2O + trans-Oct-2-enoyl-[acyl-carrier protein]  (cytosol)
   MetaNetX MNXR68178

106. enoyl-[acyl-carrier-protein] reductase (NADH) (n-C8:0) (EAR80x), EC 1.3.1.9
   H+ + NADH + trans-Oct-2-enoyl-[acyl-carrier protein] => NAD+ + Octanoyl-ACP (n-C8:0ACP)  (cytosol)
   Genes: KEO_RS0118390
   MetaNetX MNXR68782

107. 3-oxoacyl-[acyl-carrier-protein] synthase (n-C10:0) (3OAS100), EC 2.3.1.41
   H+ + Malonyl-[acyl-carrier protein] + Octanoyl-ACP (n-C8:0ACP) => 3-Oxodecanoyl-[acyl-carrier protein] + acyl carrier protein + CO2  (cytosol)
   Genes: (KEO_RS0124300 and KEO_RS0124320) or KEO_RS0122575
   MetaNetX MNXR81380

108. 3-oxoacyl-[acyl-carrier-protein] reductase (n-C10:0) (3OAR100), EC 1.1.1.100
   3-Oxodecanoyl-[acyl-carrier protein] + H+ + NADPH <=> (R)-3-Hydroxydecanoyl-[acyl-carrier protein] + NADP+  (cytosol)
   Genes: KEO_RS0124310
   MetaNetX MNXR68183

109. 3-hydroxyacyl-[acyl-carrier-protein] dehydratase (n-C10:0) (3HAD100), EC 4.2.1.59
   (R)-3-Hydroxydecanoyl-[acyl-carrier protein] => H2O + trans-Dec-2-enoyl-[acyl-carrier protein]  (cytosol)
   MetaNetX MNXR68167

110. enoyl-[acyl-carrier-protein] reductase (NADH) (n-C10:0) (EAR100x), EC 1.3.1.9
   H+ + NADH + trans-Dec-2-enoyl-[acyl-carrier protein] => Decanoyl-ACP (n-C10:0ACP) + NAD+  (cytosol)
   Genes: KEO_RS0118390
   MetaNetX MNXR68768

111. 3-oxoacyl-[acyl-carrier-protein] synthase (n-C12:0) (3OAS120), EC 2.3.1.41
   Decanoyl-ACP (n-C10:0ACP) + H+ + Malonyl-[acyl-carrier protein] => 3-Oxododecanoyl-[acyl-carrier protein] + acyl carrier protein + CO2  (cytosol)
   Genes: (KEO_RS0124300 and KEO_RS0124320) or KEO_RS0122575
   MetaNetX MNXR81381

112. 3-oxoacyl-[acyl-carrier-protein] reductase (n-C12:0) (3OAR120), EC 1.1.1.100
   3-Oxododecanoyl-[acyl-carrier protein] + H+ + NADPH <=> (R)-3-Hydroxydodecanoyl-[acyl-carrier protein] + NADP+  (cytosol)
   Genes: KEO_RS0124310
   MetaNetX MNXR68184

113. 3-hydroxyacyl-[acyl-carrier-protein] dehydratase (n-C12:0) (3HAD120), EC 4.2.1.59
   (R)-3-Hydroxydodecanoyl-[acyl-carrier protein] => H2O + trans-Dodec-2-enoyl-[acyl-carrier protein]  (cytosol)
   MetaNetX MNXR68168

114. enoyl-[acyl-carrier-protein] reductase (NADH) (n-C12:0) (EAR120x), EC 1.3.1.9
   H+ + NADH + trans-Dodec-2-enoyl-[acyl-carrier protein] => Dodecanoyl-ACP (n-C12:0ACP) + NAD+  (cytosol)
   Genes: KEO_RS0118390
   MetaNetX MNXR68770

115. 3-oxoacyl-[acyl-carrier-protein] synthase (n-C14:0) (3OAS140), EC 2.3.1.41
   Dodecanoyl-ACP (n-C12:0ACP) + H+ + Malonyl-[acyl-carrier protein] => 3-Oxotetradecanoyl-[acyl-carrier protein] + acyl carrier protein + CO2  (cytosol)
   Genes: (KEO_RS0124300 and KEO_RS0124320) or KEO_RS0122575
   MetaNetX MNXR81382

116. 3-oxoacyl-[acyl-carrier-protein] reductase (n-C14:0) (3OAR140), EC 1.1.1.100
   3-Oxotetradecanoyl-[acyl-carrier protein] + H+ + NADPH <=> (R)-3-Hydroxytetradecanoyl-[acyl-carrier protein] + NADP+  (cytosol)
   Genes: KEO_RS0124310
   MetaNetX MNXR68185

117. 3-hydroxyacyl-[acyl-carrier-protein] dehydratase (n-C14:0) (3HAD140), EC 4.2.1.59
   (R)-3-Hydroxytetradecanoyl-[acyl-carrier protein] => H2O + trans-Tetradec-2-enoyl-[acyl-carrier protein]  (cytosol)
   MetaNetX MNXR68170

118. enoyl-[acyl-carrier-protein] reductase (NADH) (n-C14:0) (EAR140x), EC 1.3.1.9
   H+ + NADH + trans-Tetradec-2-enoyl-[acyl-carrier protein] => Myristoyl-ACP (n-C14:0ACP) + NAD+  (cytosol)
   Genes: KEO_RS0118390
   MetaNetX MNXR68773

119. 3-oxoacyl-[acyl-carrier-protein] synthase (n-C16:0) (3OAS160), EC 2.3.1.41
   H+ + Malonyl-[acyl-carrier protein] + Myristoyl-ACP (n-C14:0ACP) => 3-Oxohexadecanoyl-[acyl-carrier protein] + acyl carrier protein + CO2  (cytosol)
   Genes: (KEO_RS0124300 and KEO_RS0124320) or KEO_RS0122575
   MetaNetX MNXR81383

120. 3-oxoacyl-[acyl-carrier-protein] reductase (n-C16:0) (3OAR160), EC 1.1.1.100
   3-Oxohexadecanoyl-[acyl-carrier protein] + H+ + NADPH <=> R-3-hydroxypalmitoyl-[acyl-carrier protein] + NADP+  (cytosol)
   Genes: KEO_RS0124310
   MetaNetX MNXR68186

121. 3-hydroxyacyl-[acyl-carrier-protein] dehydratase (n-C16:0) (3HAD160), EC 4.2.1.59
   R-3-hydroxypalmitoyl-[acyl-carrier protein] => H2O + trans-Hexadec-2-enoyl-[acyl-carrier protein]  (cytosol)
   MetaNetX MNXR68172

122. enoyl-[acyl-carrier-protein] reductase (NADH) (n-C16:0) (EAR160x), EC 1.3.1.9
   H+ + NADH + trans-Hexadec-2-enoyl-[acyl-carrier protein] => NAD+ + Palmitoyl-ACP (n-C16:0ACP)  (cytosol)
   Genes: KEO_RS0118390
   MetaNetX MNXR74372

123. 3-oxoacyl-[acyl-carrier-protein] synthase (n-C18:0) (3OAS180), EC 2.3.1.41
   H+ + Malonyl-[acyl-carrier protein] + Palmitoyl-ACP (n-C16:0ACP) => 3-Oxooctadecanoyl-[acyl-carrier protein] + acyl carrier protein + CO2  (cytosol)
   Genes: KEO_RS0124320 and KEO_RS0124300
   MetaNetX MNXR79893

124. 3-oxoacyl-[acyl-carrier-protein] reductase (n-C18:0) (3OAR180), EC 1.1.1.100
   3-Oxooctadecanoyl-[acyl-carrier protein] + H+ + NADPH <=> (R)-3-Hydroxyoctadecanoyl-[acyl-carrier protein] + NADP+  (cytosol)
   Genes: KEO_RS0124310
   MetaNetX MNXR27735

125. 3-hydroxyacyl-[acyl-carrier-protein] dehydratase (n-C18:0) (3HAD180), EC 4.2.1.59
   (R)-3-Hydroxyoctadecanoyl-[acyl-carrier protein] => H2O + trans-octadec-2-enoyl-[acyl-carrier protein]  (cytosol)
   MetaNetX MNXR27736

126. enoyl-[acyl-carrier-protein] reductase (NADH) (n-C18:0) (EAR180x), EC 1.3.1.9
   H+ + NADH + trans-octadec-2-enoyl-[acyl-carrier protein] => NAD+ + Octadecanoyl-ACP (n-C18:0ACP)  (cytosol)
   Genes: KEO_RS0118390
   MetaNetX MNXR27738

Genes: KEO_RS0124310, KEO_RS0124300, KEO_RS0124320, KEO_RS0122575, KEO_RS0118390, KEO_RS0101545, KEO_RS0122660, KEO_RS0116760